One subsystem of Lactobacillus rhamnosus strain WQ2 (Tjmoutinho/Lactobacillus), a genome-scale metabolic model of Lacticaseibacillus rhamnosus: 8 reactions and 6 genes.
The model file names no subsystems; reactions are grouped by the subsystem or pathway that their identifiers have in BiGG, VMH, KEGG or MetaCyc, so a group may be only a fragment of its pathway.

- 2-Oxoglutarate + N-acetyl-LL-2,6-diaminopimelate <=> L-Glutamate + L-2-Acetamido-6-oxopimelate in the cytosol. Acetyl-L,L-diaminopimelate aminotransferase (EC 2.6.1.-), encoded by 47715_._249_._peg_._1781 or 47715_._249_._peg_._375.
- H2O + Acetyl-CoA + tetrahydrodipicolinate <=> CoA + L-2-Acetamido-6-oxopimelate in the cytosol. Acetyl-CoA:L-2,3,4,5-tetrahydrodipicolinate N2-acetyltransferase (EC 2.3.1.89), encoded by 47715_._249_._peg_._2712.
- H2O + N-acetyl-LL-2,6-diaminopimelate <=> Acetate + LL-2,6-Diaminopimelate in the cytosol. N6-Acetyl-LL-2,6-diaminoheptanedioate amidohydrolase (EC 3.5.1.47), encoded by 47715_._249_._peg_._2711.
- LL-2,6-Diaminopimelate <=> meso-2,6-Diaminopimelate in the cytosol. LL-2,6-Diaminoheptanedioate 2-epimerase (EC 5.1.1.7), encoded by 47715_._249_._peg_._2718.
- H+ + meso-2,6-Diaminopimelate <=> CO2 + L-Lysine in the cytosol. meso-2,6-diaminoheptanedioate carboxy-lyase (L-lysine-forming) (EC 4.1.1.20), encoded by 47715_._249_._peg_._2713.
- ATP + meso-2,6-Diaminopimelate + UDP-N-acetylmuramoyl-L-alanyl-D-glutamate => ADP + Phosphate + H+ + UDP-N-acetylmuramoyl-L-alanyl-D-gamma-glutamyl-meso-2-6-diaminopimelate in the cytosol. UDP-N-acetylmuramoyl-L-alanyl-D-glutamate:(L)-meso-2,6-diaminoheptanedioate gamma-ligase (ADP-forming) (EC 6.3.2.13), no gene assigned.
- ATP + Ala-Ala + UDP-N-acetylmuramoyl-L-alanyl-D-gamma-glutamyl-meso-2-6-diaminopimelate => ADP + Phosphate + H+ + UDP-N-acetylmuramoyl-L-alanyl-D-glutamyl-6-carboxy-L-lysyl-D-alanyl- D-alanine in the cytosol. UDP-N-acetylmuramoyl-L-alanyl-D-glutamyl-meso-2,6-diaminoheptanedioate:D-alanyl-D-alanine ligase(ADP-forming) (EC 6.3.2.10, 6.3.2.15), no gene assigned.
- L-2-Amino-6-oxopimelate => H2O + H+ + tetrahydrodipicolinate in the cytosol. rxn03012 (EC 3.5.99.-), no gene assigned.

Genes: 47715_._249_._peg_._1781, 47715_._249_._peg_._375, 47715_._249_._peg_._2712, 47715_._249_._peg_._2718, 47715_._249_._peg_._2711, 47715_._249_._peg_._2713

Subsystem: Lysine biosynthesis